One subsystem of HOT1A3_NCBI_EC_numbers_nogap_model_SEED_model (wosnat/HOT1A3-model), a genome-scale metabolic model of an organism or community that the file does not name: 8 reactions and 6 genes.
The model file names no subsystems; reactions are grouped by the subsystem or pathway that their identifiers have in BiGG, VMH, KEGG or MetaCyc, so a group may be only a fragment of its pathway.

reaction | equation | compartment | EC | gene rule | PMID
5-methyltetrahydrofolate:NADP+ oxidoreductase | NADP + 5-Methyltetrahydrofolate <=> NADPH + H+ + 5-10-Methylenetetrahydrofolate | cytosol_0 | 1.5.1.20 | ACZ81_RS17710 | -
5,10-methylenetetrahydrofolate:NADP+ oxidoreductase | NADP + 5-10-Methylenetetrahydrofolate <=> NADPH + 5-10-Methenyltetrahydrofolate | cytosol_0 | 1.5.1.5 | ACZ81_RS13385 | -
5,10-Methenyltetrahydrofolate 5-hydrolase(decyclizing) | H2O + 5-10-Methenyltetrahydrofolate <=> H+ + 10-Formyltetrahydrofolate | cytosol_0 | 3.5.4.9 | ACZ81_RS13385 | -
10-Formyltetrahydrofolate:L-methionyl-tRNA N-formyltransferase | 10-Formyltetrahydrofolate + L-Methionyl-tRNA <=> H+ + Tetrahydrofolate + N-Formylmethionyl-tRNA | cytosol_0 | 2.1.2.9 | ACZ81_RS00095 | -
rxn03005 | 2 H+ + Tetrahydrofolate + N-Formyl-GAR <=> H2O + 5-10-Methenyltetrahydrofolate + GAR | cytosol_0 | 2.1.2.2 | ACZ81_RS10825 | -
S Aminomethyldihydrolipoylprotein 6S tetrahydrofolate aminomethyltransferase ammonia forming | H2O + 5-10-Methenyltetrahydrofolate <=> H+ + 5-Formyltetrahydrofolate | cytosol_0 | 2.1.2.10 | ACZ81_RS14470 | -
5-Formyltetrahydrofolate cyclo-ligase (ADP-forming) | ATP + 5-Formyltetrahydrofolate => ADP + Phosphate + 5-10-Methenyltetrahydrofolate | cytosol_0 | 6.3.3.2 | ACZ81_RS14585 | -
5-methyltetrahydrofolate:NAD+ oxidoreductase | NAD + 5-Methyltetrahydrofolate <=> NADH + H+ + 5-10-Methylenetetrahydrofolate | cytosol_0 | 1.5.1.20 | ACZ81_RS17710 | -

Genes: ACZ81_RS17710, ACZ81_RS13385, ACZ81_RS14585, ACZ81_RS10825, ACZ81_RS00095, ACZ81_RS14470

Subsystem: One carbon pool by folate